AGORA 1.03 Kandleria vitulina DSM 20405: Alanine and aspartate metabolism
Organism: Kandleria vitulina DSM 20405
8 reactions and 11 genes.

1. Alanine dehydrogenase (EC 1.4.1.1) (ALAD_R)
   L-alanine + H2O + NAD+ <=> H+ + NADH + Ammonium + pyruvate  (cytosol)
   Genes: g.241318.CDS.39

2. Alanine Racemase (ALAR), EC 5.1.1.1
   L-alanine <=> D-alanine  (cytosol)
   Genes: g.241318.CDS.1819

3. D-alanine--D-alanine ligase (EC 6.3.2.4) (ALAALA)
   2 D-alanine + ATP => ADP + D-Alanyl-D-alanine + H+ + phosphate  (cytosol)
   Genes: unknown gene

4. argininosuccinate synthase, reversible (ARGSSr)
   L-aspartate(1-) + ATP + L-citrulline <=> AMP + N(omega)-(L-Arginino)succinate + H+ + Diphosphate  (cytosol)
   Genes: g.241318.CDS.1171

5. Argininosuccinate Lyase (ARGSL), EC 4.3.2.1
   N(omega)-(L-Arginino)succinate <=> L-argininium(1+) + Fumarate  (cytosol)
   Genes: g.241318.CDS.1808

6. Asparagine Synthase (Glutamine-Hydrolysing) (ASNS1), EC 6.3.5.4
   L-aspartate(1-) + ATP + L-glutamine + H2O => AMP + L-asparagine + L-glutamate(1-) + H+ + Diphosphate  (cytosol)
   Genes: g.241318.CDS.1984 or g.241318.CDS.1440

7. Aspartate Transaminase (ASPTA), EC 2.6.1.1
   2-Oxoglutarate + L-aspartate(1-) <=> L-glutamate(1-) + Oxaloacetate  (cytosol)
   Genes: g.241318.CDS.1670 or g.241318.CDS.764 or g.241318.CDS.513 or g.241318.CDS.383

8. asparagine synthetase (ASNS2), EC 6.3.1.1, 6.3.5.4
   L-aspartate(1-) + ATP + Ammonium => AMP + L-asparagine + H+ + Diphosphate  (cytosol)
   Genes: g.241318.CDS.294

Genes: g.241318.CDS.39, g.241318.CDS.1819, g.241318.CDS.1808, g.241318.CDS.1171, g.241318.CDS.1984, g.241318.CDS.1440, g.241318.CDS.294, g.241318.CDS.1670, g.241318.CDS.764, g.241318.CDS.513, g.241318.CDS.383